One subsystem of SRR9275390.asm1 (Gibbons-Lab/2021_microbiome_course_data), a genome-scale metabolic model of an organism or community that the file does not name: 3 reactions.
The model file names no subsystems; reactions are grouped by the subsystem or pathway that their identifiers have in BiGG, VMH, KEGG or MetaCyc, so a group may be only a fragment of its pathway.

1. FMN dependent monooxygenase  hexanesulfonate
   Flavin mononucleotide reduced C17H21N4O9P + Hexanesulfonate + O2 => FMN C17H19N4O9P + H2O + H+ + Hexanal + Sulfite  (cytosol)

2. Sulfite reductase  NADPH2, EC 1.8.1.2
   3 H2O + Hydrogen sulfide + 3 Nicotinamide adenine dinucleotide phosphate <=> 5 H+ + 3 Nicotinamide adenine dinucleotide phosphate - reduced + Sulfite  (cytosol)

3. FMN dependent monooxygenase  taurine
   Flavin mononucleotide reduced C17H21N4O9P + O2 + Taurine => Aminoacetaldehyde C2H5NO + FMN C17H19N4O9P + H2O + H+ + Sulfite  (cytosol)

Subsystem: Phosphate and sulfur